One subsystem of SGB_006 (petemeng/metagenomics-best-practices), a genome-scale metabolic model of an organism or community that the file does not name: 11 reactions and 11 genes.

1. 4-Hydroxybenzaldehyde:NADP+ oxidoreductase, EC 1.2.1.96
   H2O + NADP + p-Hydroxybenzaldehyde <=> 2 H+ + NADPH + 4-Hydroxybenzoate  (cytosol)
   Genes: SGB_006__k141_14579_1 or SGB_006__k141_28413_9 or SGB_006__k141_37182_3 or SGB_006__k141_39141_5 or SGB_006__k141_42288_2 or SGB_006__k141_51712_3
   KEGG R01294; MetaNetX MNXR106904

2. benzaldehyde:NADP+ oxidoreductase, EC 1.2.1.7
   H2O + NADP + Benzaldehyde <=> 2 H+ + NADPH + Benzoate  (cytosol)
   Genes: SGB_006__k141_28413_9
   KEGG R01420; MetaNetX MNXR106982

3. Phenylethylalcohol:NAD+ oxidoreductase, EC 1.1.1.1
   NAD + 2-phenylethanol <=> H+ + NADH + alpha-Tolualdehyde  (cytosol)
   Genes: SGB_006__k141_11288_1 or SGB_006__k141_39141_3 or SGB_006__k141_8422_6
   KEGG R02611; MetaNetX MNXR95722

4. (R)-2-Methylmalate hydro-lyase, EC 4.2.1.35
   D-Citramalate <=> H2O + Citraconate  (cytosol)
   Genes: SGB_006__k141_17181_2 and SGB_006__k141_17181_3
   KEGG R03896; MetaNetX MNXR108509

5. 4-Hydroxyphenylethanol:NAD+ oxidoreductase, EC 1.1.1.1
   NAD + Tyrosol <=> H+ + NADH + 4-Hydroxyphenylacetaldehyde  (cytosol)
   Genes: SGB_006__k141_11288_1 or SGB_006__k141_39141_3 or SGB_006__k141_8422_6
   KEGG R04304; MetaNetX MNXR108795

6. p-Methylbenzaldehyde:NADP+ oxidoreductase, EC 1.2.1.7
   H2O + NADP + p-Tolualdehyde <=> 2 H+ + NADPH + Toluate  (cytosol)
   Genes: SGB_006__k141_28413_9
   KEGG R05289; MetaNetX MNXR109459

7. Benzaldehyde dehydrogenase, EC 1.2.1.7
   H2O + NAD + p-Tolualdehyde <=> 2 H+ + NADH + Toluate  (cytosol)
   Genes: SGB_006__k141_28413_9
   MetaNetX MNXR95031

8. rxn03934, EC 1.2.1.7
   H2O + NADP + o-Tolualdehyde <=> 2 H+ + NADPH + o-Toluate  (cytosol)
   Genes: SGB_006__k141_28413_9
   KEGG R05663; MetaNetX MNXR109745

9. rxn03935, EC 1.2.1.7
   H2O + NADP + m-Tolualdehyde <=> 2 H+ + NADPH + m-toluate  (cytosol)
   Genes: SGB_006__k141_28413_9
   KEGG R05664; MetaNetX MNXR109746

10. Benzaldehyde dehydrogenase, EC 1.2.1.7
   H2O + NAD + m-Tolualdehyde <=> 2 H+ + NADH + m-toluate  (cytosol)
   Genes: SGB_006__k141_28413_9
   MetaNetX MNXR94915

11. 3-hydroxybenzaldehyde:NADP+ oxidoreductase, EC 1.2.1.7
   H2O + NADP + 3-Hydroxybenzaldehyde <=> 2 H+ + NADPH + 3-Hydroxybenzoate  (cytosol)
   Genes: SGB_006__k141_28413_9
   KEGG R07666; MetaNetX MNXR111261

Genes: SGB_006__k141_14579_1, SGB_006__k141_28413_9, SGB_006__k141_37182_3, SGB_006__k141_39141_5, SGB_006__k141_42288_2, SGB_006__k141_51712_3, SGB_006__k141_11288_1, SGB_006__k141_39141_3, SGB_006__k141_8422_6, SGB_006__k141_17181_2, SGB_006__k141_17181_3

Subsystem: 2,5-xylenol and 3,5-xylenol degradation